AGORA2 Streptococcus anginosus 1 2 62CV: Cell wall biosynthesis
Organism: Streptococcus anginosus 1 2 62CV
47 reactions and 22 genes.

- N-Acetyl-beta-D-mannosaminyl-1,4-N-acetyl-D- glucosaminyldiphosphoundecaprenol + 45 CDPglycerol <-> 45 CMP + 45 H+ + Prenol-45n teichoic acid in the cytosol. CDP-glycerol polyglycerophosphate glycerophosphotransferase, no gene assigned.
- 45 D-alanine + 45 ATP + Prenol-45n teichoic acid -> 45 AMP + 45 H2O + 45 Diphosphate + Prenol-45n teichoic acid-alanine substituted in the cytosol. D-alanine-polyphosphoribitol ligase, encoded by 742820.3.peg.1533 and 742820.3.peg.1534 and 742820.3.peg.1535 and 742820.3.peg.1536.
- Peptidoglycan polymer (n-1 subunits) + Prenol-45n teichoic acid-alanine substituted <-> glycerol teichoic acid (n=45), linked, D-ala substituted + Undecaprenyl phosphate in the cytosol. Teichoic acid D-alanine substituted export, no gene assigned.
- UDP-N-acetyl-alpha-D-glucosamine(2-) + Undecaprenyl phosphate -> UMP + Undecaprenyl diphospho N-acetyl-glucosamine in the cytosol. UDP-N-acetylglucosamine:undecaprenylphosphate N-acetylglucosamine -1-phosphate transferase (EC 2.7.8.33), encoded by 742820.3.peg.1069.
- H2O + 30 UDP-N-acetyl-D-galactosamine(2-) + 30 UDPglucose <-> minor teichoic acid (acetylgalactosamine glucose phosphate, n=30) + 30 UDP + 30 UMP in the cytosol. Minor teichoic acid synthesis (n=30), no gene assigned.
- UDP-N-acetylmuramoyl-L-alanyl-gamma-D-glutamyl-L-lysyl-D-alanyl-D-alanine + Undecaprenyl phosphate -> Undecaprenyl-diphospho-N-acetylmuramoyl-L-alanyl-gamma-D-glutamyl-L-lysyl-D-alanyl-D-alanine + UMP in the cytosol. phospho-N-acetylmuramoyl-pentapeptide-transferase (gamma-glutamate) (EC 2.7.8.13), encoded by 742820.3.peg.1092.
- Undecaprenyl-diphospho-N-acetylmuramoyl-L-alanyl-gamma-D-glutamyl-L-lysyl-D-alanyl-D-alanine + UDP-N-acetyl-alpha-D-glucosamine(2-) -> H+ + Undecaprenyl-diphospho-N-acetylmuramoyl-(N-acetylglucosamine)-L-alanyl-gamma-D-glutamyl-L-lysyl-D-alanyl-D-alanine + UDP in the cytosol. UDP-N-acetylglucosamine-N-acetylmuramyl-(pentapeptide)pyrophosphoryl-undecaprenol N-acetylglucosamine transferase (EC 2.4.1.227), encoded by 742820.3.peg.997.
- ATP + Ammonium + Undecaprenyl-diphospho-N-acetylmuramoyl-(N-acetylglucosamine)-L-alanyl-gamma-D-glutamyl-L-lysyl-D-alanyl-D-alanine -> ADP + H+ + phosphate + Undecaprenyl-diphospho-N-acetylmuramoyl-(N-acetylglucosamine)-L-alanyl-D-isoglutaminyl-L-lysyl-D-alanyl-D-alanine in the cytosol. glutamine synthetase (uaaGgla) (EC 6.3.1.2), encoded by 742820.3.peg.1662.
- Undecaprenyl phosphate + UDP-N-acetylmuramoyl-L-alanyl-D-glutamyl-meso-2,6-diaminopimeloyl-D-alanyl-D-alanine -> Undecaprenyl-diphospho-N-acetylmuramoyl-L-alanyl-D-glutamyl-meso-2,6-diaminopimeloyl-D-alanyl-D-alanine + UMP in the cytosol. phospho-N-acetylmuramoyl-pentapeptide-transferase (meso-2,6-diaminopimelate) (EC 2.7.8.13), encoded by 742820.3.peg.1092.
- UDP-N-acetyl-alpha-D-glucosamine(2-) + Undecaprenyl-diphospho-N-acetylmuramoyl-L-alanyl-D-glutamyl-meso-2,6-diaminopimeloyl-D-alanyl-D-alanine -> H+ + Undecaprenyl-diphospho-N-acetylmuramoyl-(N-acetylglucosamine)-L-ala-D-glu-meso-2,6-diaminopimeloyl-D-ala-D-ala + UDP in the cytosol. UDP-N-acetylglucosamine-N-acetylmuramyl-(pentapeptide)pyrophosphoryl-undecaprenol N-acetylglucosamine transferase (EC 2.4.1.227), encoded by 742820.3.peg.997.
- ATP + Ammonium + Undecaprenyl-diphospho-N-acetylmuramoyl-(N-acetylglucosamine)-L-ala-D-glu-meso-2,6-diaminopimeloyl-D-ala-D-ala -> ADP + H+ + phosphate + Undecaprenyl-diphospho-N-acetylmuramoyl-(N-acetylglucosamine)-L-alanyl-D-glutaminyl-meso-2,6-diaminopimeloyl-D-alanyl-D-alanine in the cytosol. glutamine synthetase (uaagmda) (EC 6.3.1.2), encoded by 742820.3.peg.1662.
- Peptidoglycan polymer (n-1 subunits) + H+ + Undecaprenyl-diphospho-N-acetylmuramoyl-(N-acetylglucosamine)-L-ala-D-glu-meso-2,6-diaminopimeloyl-D-ala-D-ala -> Peptidoglycan polymer (n subunits) + CO2 + Undecaprenyl diphosphate in the cytosol. Peptidoglycan subunit synthesis, encoded by 742820.3.peg.1053 or 742820.3.peg.1668 or 742820.3.peg.1803.
- H2O + Undecaprenyl diphosphate -> H+ + phosphate + Undecaprenyl phosphate in the cytosol. undecaprenyl-diphosphatase (EC 3.6.1.27), encoded by 742820.3.peg.1072.
- Peptidoglycan polymer (n-1 subunits) + Prenol-45n teichoic acid-glucose substituted <-> glycerol teichoic acid (n=45), linked, glucose substituted + Undecaprenyl phosphate in the cytosol. Teichoic acid glucose substituted export, no gene assigned.
- Peptidoglycan polymer (n-1 subunits) + Prenol-45n teichoic acid <-> glycerol teichoic acid (n=45), linked, unsubstituted + Undecaprenyl phosphate in the cytosol. Teichoic acid unsubstituted export, no gene assigned.
- Prenol-45n teichoic acid + 45 UDPglucose <-> 45 H+ + Prenol-45n teichoic acid-glucose substituted + 45 UDP in the cytosol. Polyglycerol-phosphate alpha-glucosyltransferase, no gene assigned.
- Acetyl-CoA + D-Glucosamine 1-phosphate -> N-Acetyl-D-glucosamine 1-phosphate + CoA + H+ in the cytosol. glucosamine-1-phosphate N-acetyltransferase (EC 2.3.1.157), encoded by 742820.3.904_5_4.peg.
- ATP + Ammonium + Undecaprenyl-diphospho-N-acetylmuramoyl-(N-acetylglucosamine)-L-alanyl-D-glutamyl-L-lysyl-D-alanyl-D-alanine -> ADP + H+ + phosphate + Undecaprenyl-diphospho-N-acetylmuramoyl-(N-acetylglucosamine)-L-alanyl-D-glutaminyl-L-lysyl-D-alanyl-D-alanine in the cytosol. glutamine synthetase (uaaAgld) (EC 6.3.1.2), encoded by 742820.3.peg.1662.
- Glycerol 3-phosphate + fa6coa,Iso-C16:0 CoA Isohexadecanoyl-CoA <-> 1-hexadecanoyl-sn-glycerol 3-phosphate + CoA in the cytosol. Hexadecanoyl(palmitoyl)-glycerol-3-phosphate O-acyltransferase, encoded by (742820.3.peg.1719 and 742820.3.peg.412) or (742820.3.peg.1719 and 742820.3.peg.435).
- D-Glucosamine 1-phosphate <-> D-Glucosamine 6-phosphate in the cytosol. phosphoglucosamine mutase (EC 5.4.2.10), encoded by 742820.3.703_3.peg.
- Glycerol 3-phosphate + Stearoyl-CoA (n-C18:0CoA) -> 1-octadecanoyl-sn-glycerol 3-phosphate + CoA in the cytosol. Stearoyl-glycerol-3-phosphate O-acyltransferase, encoded by (742820.3.peg.1719 and 742820.3.peg.412) or (742820.3.peg.1719 and 742820.3.peg.435).
- Glycerol 3-phosphate + Tetradecanoyl-CoA (n-C14:0CoA) <-> 1-tetradecanoyl-sn-glycerol 3-phosphate + CoA in the cytosol. Tetradecanoyl-CoA(myristoyl)-glycerol-3-phosphate O-acyltransferase, encoded by (742820.3.peg.1719 and 742820.3.peg.412) or (742820.3.peg.1719 and 742820.3.peg.435).
- dTDP-4-dehydro-6-deoxy-alpha-D-glucose(2-) -> dTDP-4-dehydro-6-deoxy-L-mannose(2-) in the cytosol. DTDP-4-Dehydrorhamnose 3, 5-Epimerase (EC 5.1.3.13), encoded by 742820.3.peg.765.
- 24 D-alanine + 24 ATP + Myristoyllipoteichoic acid (n=24), linked, unsubstituted -> 24 AMP + 24 H2O + Myristoyllipoteichoic acid (n=24), linked, D-alanine substituted + 24 Diphosphate in the cytosol. Myristoyl-lipoteichoic acid synthesis n=24 unlinked D-alanine substituted, encoded by 742820.3.peg.1533.
- 24 D-alanine + 24 ATP + Palmitoyllipoteichoic acid (n=24), linked, unsubstituted -> 24 AMP + 24 H2O + Palmitoyllipoteichoic acid (n=24), linked, D-alanine substituted + 24 Diphosphate in the cytosol. Palmitoyl-lipoteichoic acid synthesis n=24 unlinked D-alanine substituted, encoded by 742820.3.peg.1533.
- 24 D-alanine + 24 ATP + Stearoyllipoteichoic acid (n=24), linked, unsubstituted -> 24 AMP + 24 H2O + 24 Diphosphate + Stearoyllipoteichoic acid (n=24), linked, D-alanine substituted in the cytosol. Stearoyl-lipoteichoic acid synthesis n=24 unlinked D-alanine substituted, encoded by 742820.3.peg.1533.
- Anteisopentadecanoyllipoteichoic acid (n=24), linked, unsubstituted + 24 D-alanine + 24 ATP -> Anteisopentadecanoyllipoteichoic acid (n=24), linked, D-alanine substituted + 24 AMP + 24 H2O + 24 Diphosphate in the cytosol. Anteisopentadecanoyl-lipoteichoic acid synthesis n=24 unlinked D-alanine substituted, encoded by 742820.3.peg.1533.
- Anteisoheptadecanoyllipoteichoic acid (n=24), linked, unsubstituted + 24 D-alanine + 24 ATP -> Anteisoheptadecanoyllipoteichoic acid (n=24), linked, D-alanine substituted + 24 AMP + 24 H2O + 24 Diphosphate in the cytosol. Anteisoheptadecanoyl-lipoteichoic acid synthesis n=24 unlinked D-alanine substituted, encoded by 742820.3.peg.1533.
- 24 D-alanine + 24 ATP + Isotetradecanoyllipoteichoic acid (n=24), linked, unsubstituted -> 24 AMP + 24 H2O + Isotetradecanoyllipoteichoic acid (n=24), linked, D-alanine substituted + 24 Diphosphate in the cytosol. Isotetradecanoyl-lipoteichoic acid synthesis n=24 unlinked D-alanine substituted, encoded by 742820.3.peg.1533.
- 24 D-alanine + 24 ATP + Isopentadecanoyllipoteichoic acid (n=24), linked, unsubstituted -> 24 AMP + 24 H2O + Isopentadecanoyllipoteichoic acid (n=24), linked, D-alanine substituted + 24 Diphosphate in the cytosol. Isopentadecanoyl-lipoteichoic acid synthesis n=24 unlinked D-alanine substituted, encoded by 742820.3.peg.1533.
- 24 D-alanine + 24 ATP + Isohexadecanoyllipoteichoic acid (n=24), linked, unsubstituted -> 24 AMP + 24 H2O + Isohexadecanoyllipoteichoic acid (n=24), linked, D-alanine substituted + 24 Diphosphate in the cytosol. Isohexadecanoyl-lipoteichoic acid synthesis n=24 unlinked D-alanine substituted, encoded by 742820.3.peg.1533.
- 24 D-alanine + 24 ATP + Isoheptadecanoyllipoteichoic acid (n=24), linked, unsubstituted -> 24 AMP + 24 H2O + Isoheptadecanoyllipoteichoic acid (n=24), linked, D-alanine substituted + 24 Diphosphate in the cytosol. Isoheptadecanoyl-lipoteichoic acid synthesis n=24 unlinked D-alanine substituted, encoded by 742820.3.peg.1533.
- Myristoyllipoteichoic acid (n=24), linked, unsubstituted + 24 UDP-N-acetyl-alpha-D-glucosamine(2-) <-> 24 H+ + Myristoyllipoteichoic acid (n=24), linked, N-acetyl-D-glucosamine + 24 UDP in the cytosol. myristoyl-lipoteichoic acid synthesis (n=24), linked, N-acetylglucosamine substituted (EC 2.7.8.-), encoded by 742820.3.peg.1069.
- Palmitoyllipoteichoic acid (n=24), linked, unsubstituted + 24 UDP-N-acetyl-alpha-D-glucosamine(2-) <-> 24 H+ + Palmitoyllipoteichoic acid (n=24), linked, N-acetyl-D-glucosamine + 24 UDP in the cytosol. palmitoyl-lipoteichoic acid synthesis (n=24), linked, N-acetylglucosamine substituted (EC 2.7.8.-), encoded by 742820.3.peg.1069.
- Stearoyllipoteichoic acid (n=24), linked, unsubstituted + 24 UDP-N-acetyl-alpha-D-glucosamine(2-) <-> 24 H+ + Stearoyllipoteichoic acid (n=24), linked, N-acetyl-D-glucosamine + 24 UDP in the cytosol. stearoyl-lipoteichoic acid synthesis (n=24), linked, N-acetylglucosamine substituted (EC 2.7.8.-), encoded by 742820.3.peg.1069.
- Anteisopentadecanoyllipoteichoic acid (n=24), linked, unsubstituted + 24 UDP-N-acetyl-alpha-D-glucosamine(2-) <-> Anteisopentadecanoyllipoteichoic acid (n=24), linked, N-acetyl-D-glucosamine + 24 H+ + 24 UDP in the cytosol. anteisopentadecanoyl-lipoteichoic acid synthesis (n=24), linked, N-acetylglucosamine substituted (EC 2.7.8.-), encoded by 742820.3.peg.1069.
- Anteisoheptadecanoyllipoteichoic acid (n=24), linked, unsubstituted + 24 UDP-N-acetyl-alpha-D-glucosamine(2-) <-> Anteisoheptadecanoyllipoteichoic acid (n=24), linked, N-acetyl-D-glucosamine + 24 H+ + 24 UDP in the cytosol. anteisoheptadecanoyl-lipoteichoic acid synthesis (n=24), linked, N-acetylglucosamine substituted (EC 2.7.8.-), encoded by 742820.3.peg.1069.
- Isotetradecanoyllipoteichoic acid (n=24), linked, unsubstituted + 24 UDP-N-acetyl-alpha-D-glucosamine(2-) <-> 24 H+ + Isotetradecanoyllipoteichoic acid (n=24), linked, N-acetyl-D-glucosamine + 24 UDP in the cytosol. isotetradecanoyl-lipoteichoic acid synthesis (n=24), linked, N-acetylglucosamine substituted (EC 2.7.8.-), encoded by 742820.3.peg.1069.
- Isopentadecanoyllipoteichoic acid (n=24), linked, unsubstituted + 24 UDP-N-acetyl-alpha-D-glucosamine(2-) <-> 24 H+ + Isopentadecanoyllipoteichoic acid (n=24), linked, N-acetyl-D-glucosamine + 24 UDP in the cytosol. isopentadecanoyl-lipoteichoic acid synthesis (n=24), linked, N-acetylglucosamine substituted (EC 2.7.8.-), encoded by 742820.3.peg.1069.
- Isohexadecanoyllipoteichoic acid (n=24), linked, unsubstituted + 24 UDP-N-acetyl-alpha-D-glucosamine(2-) <-> 24 H+ + Isohexadecanoyllipoteichoic acid (n=24), linked, N-acetyl-D-glucosamine + 24 UDP in the cytosol. isohexadecanoyl-lipoteichoic acid synthesis (n=24), linked, N-acetylglucosamine substituted (EC 2.7.8.-), encoded by 742820.3.peg.1069.
- Isoheptadecanoyllipoteichoic acid (n=24), linked, unsubstituted + 24 UDP-N-acetyl-alpha-D-glucosamine(2-) <-> 24 H+ + Isoheptadecanoyllipoteichoic acid (n=24), linked, N-acetyl-D-glucosamine + 24 UDP in the cytosol. isoheptadecanoyl-lipoteichoic acid synthesis (n=24), linked, N-acetylglucosamine substituted (EC 2.7.8.-), encoded by 742820.3.peg.1069.
- H+ + NADPH + UDP-N-acetyl-3-O-(1-carboxyvinyl)-D-glucosamine -> NADP+ + UDP-N-acetylmuramate in the cytosol. UDP-N-acetylenolpyruvoylglucosamine reductase (EC 1.1.1.158), encoded by 742820.3.peg.681.
- L-alanine + ATP + UDP-N-acetylmuramate -> ADP + H+ + phosphate + UDP-N-acetylmuramoyl-L-alanine in the cytosol. UDP-N-acetylmuramoyl-L-alanine synthetase (EC 6.3.2.8), encoded by 742820.3.peg.32.
- ATP + D-Glutamate + UDP-N-acetylmuramoyl-L-alanine -> ADP + H+ + phosphate + UDP-N-acetylmuramoyl-L-alanyl-D-glutamate in the cytosol. UDP-N-acetylmuramoyl-L-alanyl-D-glutamate synthetase (EC 6.3.2.9), encoded by 742820.3.peg.998.
- meso-2,6-Diaminoheptanedioate + ATP + UDP-N-acetylmuramoyl-L-alanyl-D-glutamate -> ADP + H+ + phosphate + UDP-N-acetylmuramoyl-L-alanyl-D-gamma-glutamyl-meso-2,6-diaminopimelate in the cytosol. UDP-N-acetylmuramoyl-L-alanyl-D-glutamyl-meso-2,6-diaminopimelate synthetase (EC 6.3.2.13), no gene assigned.
- D-Alanyl-D-alanine + ATP + UDP-N-acetylmuramoyl-L-alanyl-D-gamma-glutamyl-meso-2,6-diaminopimelate -> ADP + H+ + phosphate + UDP-N-acetylmuramoyl-L-alanyl-D-glutamyl-meso-2,6-diaminopimeloyl-D-alanyl-D-alanine in the cytosol. UDP-N-acetylmuramoyl-L-alanyl-D-glutamyl-meso-2,6-diaminopimeloyl-D-alanyl-D-alanine synthetase (EC 6.3.2.15), encoded by 742820.3.peg.108.
- Farnesyl diphosphate + 8 Isopentenyl diphosphate -> 8 Diphosphate + Undecaprenyl diphosphate in the cytosol. Undecaprenyl diphosphate synthase (EC 2.5.1.31), no gene assigned.

Genes: 742820.3.peg.1069, 742820.3.peg.1533, 742820.3.peg.1534, 742820.3.peg.1535, 742820.3.peg.1536, 742820.3.904_5_4.peg, 742820.3.peg.1662, 742820.3.peg.1719, 742820.3.peg.412, 742820.3.peg.435, 742820.3.peg.1092, 742820.3.peg.1053, 742820.3.peg.1668, 742820.3.peg.1803, 742820.3.703_3.peg, 742820.3.peg.765, 742820.3.peg.997, 742820.3.peg.998, 742820.3.peg.32, 742820.3.peg.681, 742820.3.peg.1072, 742820.3.peg.108